Pathway: Tryptophan metabolism - Staphylococcus pseudintermedius ED99
KEGG pathway sdt00380
Organism: Staphylococcus pseudintermedius ED99 (Prokaryotes > Bacteria > Bacilli > Staphylococcus)
Genes are placed on KEGG's reference pathway by orthology. The organism may not use every step.
Class: Metabolism > Amino acid metabolism

Reactions:
3-Hydroxyanthranilate => Cinnavalininate. 2 3-Hydroxyanthranilate + 4 Oxygen <=> Cinnavalininate + 2 Superoxide + 2 Hydrogen peroxide + 2 H+ (R02670, EC 1.11.1.6). Catalysed by catalase: katA (SPSE_0142), katB (SPSE_2462).
Indole-3-acetaldehyde => Indole-3-acetate. Indole-3-acetaldehyde + NAD+ + H2O <=> Indole-3-acetate + NADH + H+ (R02678, EC 1.2.1.3). Catalysed by aldehyde dehydrogenase (NAD+): aldA1 (SPSE_0383), SPSE_0703.
2-Oxoadipate => Glutaryl-CoA. 2-Oxoadipate + CoA + NAD+ <=> Glutaryl-CoA + CO2 + NADH + H+ (R01933, EC 1.2.1.-). Catalysed by dihydrolipoyl dehydrogenase: pdhD (SPSE_1695), SPSE_1282; 2-oxoglutarate dehydrogenase E2 component (dihydrolipoamide succinyltransferase): sucB (SPSE_1373).
Glutaryl-CoA => Crotonoyl-CoA. Glutaryl-CoA + Electron-transferring flavoprotein <=> Crotonoyl-CoA + Reduced electron-transferring flavoprotein + CO2 (R02488, EC 1.3.8.6). Catalysed by glutaryl-CoA dehydrogenase: SPSE_0174.
Acetoacetyl-CoA => Acetyl-CoA. 2 Acetyl-CoA <=> CoA + Acetoacetyl-CoA (R00238, EC 2.3.1.9). Catalysed by acetyl-CoA C-acetyltransferase: vraB (SPSE_2197).
5-Hydroxyindoleacetaldehyde => 5-Hydroxyindoleacetate. 5-Hydroxyindoleacetaldehyde + NAD+ + H2O <=> 5-Hydroxyindoleacetate + H+ + NADH (R04903, EC 1.2.1.3). Catalysed by aldehyde dehydrogenase (NAD+): aldA1, SPSE_0703.
